One subsystem of Path2Models BMID000000141031, a genome-scale metabolic model of Bacillus thuringiensis serovar chinensis CT-43: 21 reactions and 23 genes.
The model assigns no subsystems; reactions are grouped by the KEGG pathway of their KEGG reaction, so a group may be only a fragment of its pathway. Arrows are two-way because the pipeline did not curate directions.

1. L-Glutamate:ammonia ligase (ADP-forming), EC 6.3.1.2
   H(+) + L-glutamine zwitterion + ADP + phosphate ⇌ NH4(+) + ATP + L-glutamate  (intracellular)
   Genes: CT43_CH3641 or CT43_CH0423 or CT43_CH2421

2. L-Glutamate:NADP+ oxidoreductase (transaminating), EC 1.4.1.13
   H(+) + 2-oxoglutarate + L-glutamine zwitterion + NADPH ⇌ NADP(+) + 2 L-glutamate  (intracellular)
   Genes: CT43_CH0452 or CT43_CH1418 or CT43_CH1472 or CT43_CH1089 or CT43_CH1628 or CT43_CH2169

3. L-glutamate:NAD+ oxidoreductase (transaminating), EC 1.4.1.14
   H(+) + NADH(2-) + 2-oxoglutarate + L-glutamine zwitterion ⇌ NAD(+) + 2 L-glutamate  (intracellular)
   Genes: CT43_CH0452 or CT43_CH1418 or CT43_CH1472 or CT43_CH1089 or CT43_CH1628 or CT43_CH2169

4. L-glutamate:NAD+ oxidoreductase (deaminating), EC 1.4.1.2, 1.4.1.3, 1.4.1.4
   H2O + NAD(+) + L-glutamate ⇌ H(+) + NADH(2-) + NH4(+) + 2-oxoglutarate  (intracellular)
   Genes: CT43_CH1418 or CT43_CH0452 or CT43_CH1472

5. L-Glutamate:NADP+ oxidoreductase (deaminating), EC 1.4.1.13, 1.4.1.2, 1.4.1.3, 1.4.1.4
   H2O + NADP(+) + L-glutamate ⇌ H(+) + NH4(+) + 2-oxoglutarate + NADPH  (intracellular)
   Genes: CT43_CH0452 or CT43_CH1418 or CT43_CH1472

6. Formamide amidohydrolase, EC 3.5.1.49
   formamide + H2O ⇌ NH4(+) + formate  (intracellular)
   Genes: CT43_CH3942

7. ammonia:NAD+ oxidoreductase, EC 1.7.1.10, 1.7.99.1
   2 H(+) + NADH(2-) + hydroxylamine ⇌ NH4(+) + H2O + NAD(+)  (intracellular)
   Genes: CT43_CH3375

8. NIRBD-RXN.c, EC 1.6.6.-, 1.7.1.4
   5 H(+) + 3 NADH(2-) + nitrite ⇌ NH4(+) + 2 H2O + 3 NAD(+)  (intracellular)
   Genes: CT43_CH2083 or CT43_CH2084 or CT43_CH1353

9. nitrite:NAD+ oxidoreductase, EC 1.17.3.2, 1.7.1.1, 1.7.1.2
   H(+) + NADH(2-) + nitrate ⇌ nitrite + H2O + NAD(+)  (intracellular)
   Genes: CT43_CH2067 or CT43_CH2068 or CT43_CH2069 or CT43_CH2070

10. nitrite:acceptor oxidoreductase, EC 1.7.99.4
   nitrite + H2O + an oxidized electron acceptor ⇌ nitrate + AH2  (intracellular)
   Genes: CT43_CH2067 or CT43_CH2068 or CT43_CH2069 or CT43_CH2070

11. nitrite:ferredoxin oxidoreductase, EC 1.7.7.2
   nitrite + 2 oxidized ferredoxin + H2O ⇌ 2 reduced ferredoxin + nitrate  (intracellular)
   Genes: CT43_CH2067 or CT43_CH2068 or CT43_CH2069 or CT43_CH2070

12. Ammonia:ferredoxin oxidoreductase, EC 1.7.7.1
   7 H(+) + nitrite + 6 reduced ferredoxin ⇌ NH4(+) + 6 oxidized ferredoxin + 2 H2O  (intracellular)
   Genes: CT43_CH1353 or CT43_CH2083 or CT43_CH2084

13. reduced ferredoxin:dinitrogen oxidoreductase (ATP-hydrolysing), EC 1.18.6.1
   8 H(+) + 8 reduced ferredoxin + 16 H2O + 16 ATP + dinitrogen ⇌ 2 NH4(+) + 8 oxidized ferredoxin + 16 ADP + 16 phosphate + H2  (intracellular)
   Genes: CT43_CH1305 or CT43_CH3485

14. Nitrite reductase (NAD(P)H), EC 1.7.1.4
   5 H(+) + nitrite + 3 NADPH ⇌ NH4(+) + 2 H2O + 3 NADP(+)  (intracellular)
   Genes: CT43_CH2083 or CT43_CH2084 or CT43_CH1353

15. nitrite:NADP+ oxidoreductase, EC 1.7.1.1, 1.7.1.2, 1.7.1.3
   H(+) + nitrate + NADPH ⇌ nitrite + H2O + NADP(+)  (intracellular)
   Genes: CT43_CH2067 or CT43_CH2068 or CT43_CH2069 or CT43_CH2070

16. ethylnitronate:oxygen 2-oxidoreductase (nitrite-forming), EC 1.13.12.16
   H(+) + nitrite + H2O + flavin mononucleotide + acetaldehyde ⇌ FMNH2 + nitroethane + dioxygen  (intracellular)
   Genes: CT43_CH1297

17. ammonia:ferricytochrome-c oxidoreductase, EC 1.7.2.2
   6 H(+) + nitrite + 6 ferrocytochrome c ⇌ NH4(+) + 2 H2O + 6 ferricytochrome c  (intracellular)
   Genes: CT43_CH1353 or CT43_CH2083 or CT43_CH2084

18. Reduced flavodoxin:dinitrogen oxidoreductase (ATP-hydrolysing), EC 1.19.6.1
   H2O + ATP + 6 a reduced flavodoxin + dinitrogen ⇌ 2 NH4(+) + 6 an oxidized flavodoxin + ADP + phosphate  (intracellular)
   Genes: CT43_CH1305 or CT43_CH3485

19. Carbon-dioxide:ammonia ligase (ADP-forming,carbamate-phosphorylating), EC 6.3.4.16
   3 H(+) + carbamoyl phosphate(2-) + 2 ADP + phosphate ⇌ CO(2) + NH4(+) + H2O + 2 ATP  (intracellular)
   Genes: CT43_CH0353

20. carbonate hydro-lyase (carbon-dioxide-forming), EC 1.6.5.4, 4.2.1.1
   H(+) + bicarbonate ⇌ CO(2) + H2O  (intracellular)
   Genes: CT43_CH4823

21. ATP:carbamate phosphotransferase, EC 2.7.2.2, 6.3.4.16
   ATP + carbamate ⇌ carbamoyl phosphate(2-) + ADP  (intracellular)
   Genes: CT43_CH0353

Genes: CT43_CH0452, CT43_CH1418, CT43_CH1472, CT43_CH1089, CT43_CH1628, CT43_CH2169, CT43_CH3641, CT43_CH0423, CT43_CH2421, CT43_CH3942, CT43_CH2067, CT43_CH2068, CT43_CH2069, CT43_CH2070, CT43_CH1297, CT43_CH3375, CT43_CH2083, CT43_CH2084, CT43_CH1353, CT43_CH4823, CT43_CH0353, CT43_CH1305, CT43_CH3485

Subsystem: Nitrogen metabolism